Two-component system - Promicromonospora sp. MS192
KEGG pathway proz02020
Organism: Promicromonospora sp. MS192 (Prokaryotes > Bacteria > Actinomycetota > Promicromonospora)
Projected from a reference pathway through KEGG orthologs, so not all of it need apply to this organism.
Only part of this genome's gene assignments is listed here.
Class: Environmental Information Processing > Signal transduction

## Interactions and regulation (reference wiring, genes placed by orthology)
- Orthophosphate is linked to ACO229_24060 [senX3] (relation type not given).
- mtrB activates mtrA by phosphorylation.

## Genes
- ACO229_13660: glycoside hydrolase family 5 protein [K01179; EC 3.2.1.4]
- wecB (ACO229_17455): UDP-N-acetylglucosamine 2-epimerase (non-hydrolysing) [K01791; EC 5.1.3.14]
- pstS (ACO229_24070): phosphate transport system substrate-binding protein [K02040]
- pstS (ACO229_24075): phosphate transport system substrate-binding protein [K02040]
- ACO229_13785: hypothetical protein [K02651]
- mtrB (ACO229_26085): two-component system, OmpR family, sensor histidine kinase MtrB [K07654; EC 2.7.13.3]
- mtrA (ACO229_26080): two-component system, OmpR family, response regulator MtrA [K07670]
- ACO229_24060: sensor histidine kinase [K07768; EC 2.7.13.3]
- ACO229_04130: tripartite tricarboxylate transporter TctB family protein [K07794]
